A KEGG organism pathway
Organism: Altererythrobacter sp. N1 (Prokaryotes > Bacteria > Alphaproteobacteria > Altererythrobacter)
The steps and any description are KEGG's general ones. This genome's genes are matched to them by orthology.
Only part of this genome's gene assignments is listed here.

[Reaction sequence 1 (genes listed for only part of it)]
(1) D-Erythrose 4-phosphate <=> 4-Phospho-D-erythronate. Reaction R01825.
(2) 4-Phospho-D-erythronate <=> 2-Oxo-3-hydroxy-4-phosphobutanoate. Reaction R04210.
(3) 2-Oxo-3-hydroxy-4-phosphobutanoate <=> O-Phospho-4-hydroxy-L-threonine. Reaction R05085.
(4) O-Phospho-4-hydroxy-L-threonine => 2-Amino-3-oxo-4-phosphonooxybutyrate. O-Phospho-4-hydroxy-L-threonine + NAD+ <=> 2-Amino-3-oxo-4-phosphonooxybutyrate + NADH + H+ (R05681, EC 1.1.1.262). Catalysed by 4-hydroxythreonine-4-phosphate dehydrogenase: pdxA (LBX01_14085).
(5) 2-Amino-3-oxo-4-phosphonooxybutyrate => 3-Amino-2-oxopropyl phosphate. 2-Amino-3-oxo-4-phosphonooxybutyrate <=> 3-Amino-2-oxopropyl phosphate + CO2 (R07406, EC 1.1.1.262). Catalysed by 4-hydroxythreonine-4-phosphate dehydrogenase: pdxA.
(6) 3-Amino-2-oxopropyl phosphate => Pyridoxine phosphate. 3-Amino-2-oxopropyl phosphate + 1-Deoxy-D-xylulose 5-phosphate <=> Pyridoxine phosphate + Orthophosphate + 2 H2O (R05838, EC 2.6.99.2). Catalysed by pyridoxine 5-phosphate synthase: LBX01_13905.
(7) Pyridoxine phosphate => Pyridoxal phosphate. Pyridoxine phosphate + Oxygen <=> Hydrogen peroxide + Pyridoxal phosphate (R00278, EC 1.4.3.5). Catalysed by pyridoxamine 5'-phosphate oxidase: pdxH (LBX01_03030).

[Further reactions]
- O-Phospho-4-hydroxy-L-threonine => 4-Hydroxy-L-threonine. O-Phospho-4-hydroxy-L-threonine + H2O <=> 4-Hydroxy-L-threonine + Orthophosphate (R05086, EC 4.2.3.1). Catalysed by threonine synthase: thrC (LBX01_13850).
- Pyridoxine <=> Pyridoxal. Pyridoxine + Oxygen <=> Pyridoxal + Hydrogen peroxide (R01711, EC 1.4.3.5). Catalysed by pyridoxamine 5'-phosphate oxidase: pdxH.
- Pyridoxamine phosphate => Pyridoxal phosphate. Pyridoxamine phosphate + H2O + Oxygen <=> Pyridoxal phosphate + Ammonia + Hydrogen peroxide (R00277, EC 1.4.3.5). Catalysed by pyridoxamine 5'-phosphate oxidase: pdxH.
- Pyridoxamine <=> Pyridoxal. Pyridoxamine + H2O + Oxygen <=> Pyridoxal + Ammonia + Hydrogen peroxide (R01710, EC 1.4.3.5). Catalysed by pyridoxamine 5'-phosphate oxidase: pdxH.

The pathway described above: Vitamin B6 metabolism - Altererythrobacter sp. N1
KEGG pathway altn00750
Class: Metabolism > Metabolism of cofactors and vitamins
